One subsystem of universal_model_io (krotlkpt/D_glgC_FBA), a genome-scale metabolic model of an organism or community that the file does not name: 36 reactions.
The model file names no subsystems; reactions are grouped by the subsystem or pathway that their identifiers have in BiGG, VMH, KEGG or MetaCyc, so a group may be only a fragment of its pathway.

- NAD+ + Palmitoyl-CoA (n-C16:0CoA) => H+ + Trans-Hexadec-2-enoyl-CoA + NADH in the cytosol. Acyl-CoA dehydrogenase (hexadecanoyl-CoA), no gene assigned.
- Acetyl-CoA + Dodecanoyl CoA n C120CoA C33H54N7O17P3S => 3-Oxotetradecanoyl-CoA + CoA in the cytosol. Acetyl CoA C acyltransferase  dodecanoyl CoA, no gene assigned.
- 2 2-Methylbutanoyl-CoA + O2 => 2 Trans-2-Methylbut-2-enoyl-CoA + 2 H2O in the cytosol. Acyl CoA dehydrogenase  2 methylbutnoyl CoA (EC 1.3.99.2), no gene assigned.
- Decanoyl CoA C31H50N7O17P3S + NAD+ => Trans-Dec-2-enoyl-CoA + H+ + NADH in the cytosol. Acyl CoA dehydrogenase  decanoyl CoA (EC 1.1.1, 1.3.99.3), no gene assigned.
- (S)-3-Hydroxydodecanoyl-CoA => H2O + Trans Dodec 2 enoyl CoA C33H52N7O17P3S in the cytosol. 3 hydroxyacyl CoA dehydratase  3 hydroxydodecanoyl CoA (EC 4.2.1.17, 4.2.1.74), no gene assigned.
- ATP C10H12N5O13P3 + CoA + Fatty acid (Iso-C14:0) => AMP C10H12N5O7P + Iso C140 CoA C35H58N7O17P3S1 + Diphosphate in the cytosol. Fatty acid  CoA ligase  Iso C140, no gene assigned.
- 0.01 1 Acyl sn glycerol 3 phsophate C1868H3636O700P100 + 0.07 Iso C170 CoA C38H64N7O17P3S1 + 0.17 Anteiso C170 CoA C38H64N7O17P3S1 + 0.01 Iso C140 CoA C35H58N7O17P3S1 + 0.2 Iso C150 CoA C36H60N7O17P3S1 + 0.34 Anteiso C150 CoA C36H60N7O17P3S1 + 0.05 Iso C160 CoA C37H62N7O17P3S1 + 0.1 Palmitoyl-CoA (n-C16:0CoA) + 0.03 Stearyl CoA n C180CoA C39H66N7O17P3S + 0.03 Tetradecanoyl-CoA (n-C14:0CoA) => 0.01 1 2 diacyl sn glycerol 3 phosphate C3436H6572O800P100 + CoA in the cytosol. 1 acylglycerol 3 phosphate O acyltransferase, no gene assigned.
- 0.01 1 2 diacyl sn glycerol 3 phosphate C3436H6572O800P100 + H2O => 0.01 1 2 diacylglycerol C3436H6672O500 + Phosphate in the cytosol. Phosphatidic acid phosphatase, no gene assigned.
- 0.01 1 2 diacylglycerol C3436H6672O500 + ATP C10H12N5O13P3 => 0.01 1 2 diacyl sn glycerol 3 phosphate C3436H6572O800P100 + ADP C10H12N5O10P2 + H+ in the cytosol. Diacylglycerol kinase, no gene assigned.
- 0.01 1 2 diacyl sn glycerol 3 phosphate C3436H6572O800P100 + CTP C9H12N3O14P3 + H+ => 0.01 CDPdiacylglycerol B subtilis C4336H7772N300O1500P200 + Diphosphate in the cytosol. Phosphatidate cytidylyltransferase, no gene assigned.
- 0.01 CDPdiacylglycerol B subtilis C4336H7772N300O1500P200 + Glycerol 3-phosphate => CMP C9H12N3O8P + H+ + 0.01 Phosphatidylglycerophosphate B subtilis C3736H7172O1300P200 in the cytosol. CDPdiacylglycerolsn glycerol 3 phosphate 3 phosphatidyltransferase, no gene assigned.
- H2O + 0.01 Phosphatidylglycerophosphate B subtilis C3736H7172O1300P200 => 0.01 Phosphatidylglycerol B subtils C3736H7272O1000P100 + Phosphate in the cytosol. Phosphatidylglycerophosphate phosphohydrolase, no gene assigned.
- 0.02 Phosphatidylglycerol B subtils C3736H7272O1000P100 => 0.01 Cardiolipin B subtilis C7172H13744O1700P200 + Glycerol in the cytosol. Cardiolipin synthase, no gene assigned.
- ATP C10H12N5O13P3 + L-Lysine + 0.01 Phosphatidylglycerol B subtils C3736H7272O1000P100 => AMP C10H12N5O7P + H+ + 0.01 Lysylphophatidylglycerol C4336H8572N200O1100P100 + Diphosphate in the cytosol. Lysylphosphatidylglycerol synthesis, no gene assigned.
- 0.01 CDPdiacylglycerol B subtilis C4336H7772N300O1500P200 + L-Serine => CMP C9H12N3O8P + H+ + 0.01 Phosphatidylserine B subtilis C3736H7172N100O1000P100 in the cytosol. CDPdiacylglycerol serine O phosphatidyltransferase, no gene assigned.
- 0.01 Phosphatidylserine B subtilis C3736H7172N100O1000P100 => CO2 + 0.01 Phosphatidylethanolamine B subtilis C3636H7172N100O800P100 in the cytosol. Phosphatidylserine decarboxylase, no gene assigned.
- 0.01 1 2 diacylglycerol C3436H6672O500 + 2 UDPglucose => 0.01 Diglucosyl 1 2 diacylglycerol C4636H8672O1500 + 2 H+ + 2 UDP C9H11N2O12P2 in the cytosol. UDP glucosyltransferase  diglucosyl, no gene assigned.
- 0.01 1 2 diacylglycerol C3436H6672O500 + UDPglucose => H+ + 0.01 Monoglucosyl 1 2 diacylglycerol C4036H7672O1000 + UDP C9H11N2O12P2 in the cytosol. UDP glucosyltransferase  monoglucosyl, no gene assigned.
- 0.01 1 2 diacylglycerol C3436H6672O500 + 3 UDPglucose => 3 H+ + 0.01 Triglucosyl 1 2 diacylglycerol C5236H9672O2000 + 3 UDP C9H11N2O12P2 in the cytosol. UDP glucosyltransferase  triglucosyl, no gene assigned.
- 0.07 Iso C170 CoA C38H64N7O17P3S1 + 0.17 Anteiso C170 CoA C38H64N7O17P3S1 + 0.01 Iso C140 CoA C35H58N7O17P3S1 + 0.2 Iso C150 CoA C36H60N7O17P3S1 + 0.34 Anteiso C150 CoA C36H60N7O17P3S1 + 0.05 Iso C160 CoA C37H62N7O17P3S1 + Glycerol 3-phosphate + 0.1 Palmitoyl-CoA (n-C16:0CoA) + 0.03 Stearyl CoA n C180CoA C39H66N7O17P3S + 0.03 Tetradecanoyl-CoA (n-C14:0CoA) => 0.01 1 Acyl sn glycerol 3 phsophate C1868H3636O700P100 + CoA in the cytosol. Glycerol 3 phosphate O acyltransferase, no gene assigned.
- ATP C10H12N5O13P3 + CoA + Fatty acid (Anteiso-C15:0) => AMP C10H12N5O7P + Anteiso C150 CoA C36H60N7O17P3S1 + Diphosphate in the cytosol. Fatty acid  CoA ligase  anteiso C150, no gene assigned.
- ATP C10H12N5O13P3 + CoA + Fatty acid (iso-C16:0) => AMP C10H12N5O7P + Iso C160 CoA C37H62N7O17P3S1 + Diphosphate in the cytosol. Fatty acid  CoA ligase  Iso C160, no gene assigned.
- ATP C10H12N5O13P3 + CoA + Fatty acid (Iso-C16:1) => AMP C10H12N5O7P + Iso C161 CoA C37H60N7O17P3S1 + Diphosphate in the cytosol. Fatty acid  CoA ligase  Iso C161, no gene assigned.
- ATP C10H12N5O13P3 + CoA + Fatty acid (Iso-C17:0) => AMP C10H12N5O7P + Iso C170 CoA C38H64N7O17P3S1 + Diphosphate in the cytosol. Fatty acid  CoA ligase  Iso C170, no gene assigned.
- ATP C10H12N5O13P3 + CoA + Fatty acid (Anteiso-C17:0) => AMP C10H12N5O7P + Anteiso C170 CoA C38H64N7O17P3S1 + Diphosphate in the cytosol. Fatty acid  CoA ligase  anteiso C170, no gene assigned.
- Acetoacetyl-CoA + H+ + NADH => S 3 Hydroxybutyryl CoA C25H38N7O18P3S + NAD+ in the cytosol. 3 hydroxyacyl CoA dehydrogenase  acetoacetyl CoA (EC 1.1.1.35), no gene assigned.
- S 3 Hydroxybutyryl CoA C25H38N7O18P3S => Crotonoyl-CoA + H2O in the cytosol. 3 hydroxyacyl CoA dehydratase  3 hydroxybutanoyl CoA (EC 4.2.1.150, 4.2.1.17, 4.2.1.55), no gene assigned.
- Acetyl-CoA + 17 H+ + 6 Malonyl CoA C24H33N7O19P3S + 12 NADPH => 6 CO2 + 7 CoA + 5 H2O + 12 NADP+ + Tetradecanoate (n-C14:0) in the cytosol. B-ketoacyl synthetase (n-C14:0) (EC 2.3.1.41), no gene assigned.
- Acetyl-CoA + Decanoyl CoA C31H50N7O17P3S => 3-Oxododecanoyl-CoA + CoA in the cytosol. Acetyl CoA C acyltransferase  decanoyl CoA (EC 2.3.1.16), no gene assigned.
- Dodecanoyl CoA n C120CoA C33H54N7O17P3S + NAD+ => H+ + NADH + Trans Dodec 2 enoyl CoA C33H52N7O17P3S in the cytosol. Acyl CoA dehydrogenase  dodecanoyl CoA, no gene assigned.
- 2-Methylprop-2-enoyl-CoA + H2O + H+ => S 3 Hydroxyisobutyryl CoA C25H38N7O18P3S in the cytosol. Enoyl CoA hydratase  bacterial (EC 4.2.1.17), no gene assigned.
- ATP C10H12N5O13P3 + CoA + Fatty acid (Iso-C15:0) => AMP C10H12N5O7P + Iso C150 CoA C36H60N7O17P3S1 + Diphosphate in the cytosol. Fatty acid  CoA ligase  Iso C150, no gene assigned.
- ATP C10H12N5O13P3 + CoA + Fatty acid (Iso-C17:1) => AMP C10H12N5O7P + Iso C171 CoA C38H62N7O17P3S1 + Diphosphate in the cytosol. Fatty acid  CoA ligase  Iso C171, no gene assigned.
- ATP C10H12N5O13P3 + CoA + Fatty acid (Anteiso-C17:1) => AMP C10H12N5O7P + Anteiso C171 CoA C38H62N7O17P3S1 + Diphosphate in the cytosol. Fatty acid  CoA ligase  anteiso C171, no gene assigned.
- 3-Hydroxy-2-methylpropanoate + NAD+ => H+ + S Methylmalonate semialdehyde C4H5O3 + NADH in the cytosol. 3 hydroxyacyl CoA dehydrogenase, no gene assigned.
- 7 Isopentenyl diphosphate + Trans trans cis Geranylgeranyl pyrophosphate C20H33O7P2 => Di trans poly cis Undecaprenyl diphosphate C55H89O7P2 + 7 Diphosphate in the cytosol. Di trans poly cis Decaprenyl diphosphateisopentenyl diphosphate undecaprenylcistransferase, no gene assigned.

Subsystem: Lipids